Thiamine metabolism - Pseudomonas aeruginosa RP73
KEGG pathway prp00730
Organism: Pseudomonas aeruginosa RP73 (Prokaryotes > Bacteria > other Gammaproteobacteria > Pseudomonas)
The steps and any description are KEGG's general ones. This genome's genes are matched to them by orthology.
Class: Metabolism > Metabolism of cofactors and vitamins

Thiamine biosynthesis, prokaryotes, AIR (+ DXP/glycine) => TMP/TPP (module M00895, partly present)
1. Sulfur-carrier protein => Adenylyl-[sulfur-carrier protein]. Reaction R07459. No gene is listed for this step.
2. Adenylyl-[sulfur-carrier protein] => Thiocarboxy-[sulfur-carrier protein]. [Enzyme]-S-sulfanylcysteine + Adenylyl-[sulfur-carrier protein] + Reduced acceptor <=> AMP + Thiocarboxy-[sulfur-carrier protein] + [Enzyme]-cysteine + Acceptor (R07461, EC 2.8.1.4). Catalysed by tRNA uracil 4-sulfurtransferase: M062_26935.
3. New starting compound: Glycine => Iminoglycine. Glycine + Oxygen <=> Iminoglycine + Hydrogen peroxide (R07463, EC 1.4.3.19). Catalysed by glycine oxidase: M062_23950.
4. 1-Deoxy-D-xylulose 5-phosphate + Iminoglycine + Thiocarboxy-[sulfur-carrier protein] => 2-[(2R,5Z)-2-Carboxy-4-methylthiazol-5(2H)-ylidene]ethyl phosphate. 1-Deoxy-D-xylulose 5-phosphate + Iminoglycine + Thiocarboxy-[sulfur-carrier protein] <=> 2-[(2R,5Z)-2-Carboxy-4-methylthiazol-5(2H)-ylidene]ethyl phosphate + Sulfur-carrier protein + 2 H2O (R10247, EC 2.8.1.10). Catalysed by thiazole synthase: M062_01910.
5. 2-[(2R,5Z)-2-Carboxy-4-methylthiazol-5(2H)-ylidene]ethyl phosphate => 2-(2-Carboxy-4-methylthiazol-5-yl)ethyl phosphate. Reaction R09977. No gene is listed for this step.
6. New starting compound: Aminoimidazole ribotide => 4-Amino-2-methyl-5-(phosphooxymethyl)pyrimidine. Aminoimidazole ribotide + S-Adenosyl-L-methionine <=> 4-Amino-2-methyl-5-(phosphooxymethyl)pyrimidine + 5'-Deoxyadenosine + L-Methionine + Formate + CO (R03472, EC 4.1.99.17). Catalysed by phosphomethylpyrimidine synthase: M062_26220.
7. 4-Amino-2-methyl-5-(phosphooxymethyl)pyrimidine => 4-Amino-5-hydroxymethyl-2-methylpyrimidine diphosphate. ATP + 4-Amino-2-methyl-5-(phosphooxymethyl)pyrimidine <=> ADP + 4-Amino-5-hydroxymethyl-2-methylpyrimidine diphosphate (R04509, EC 2.7.4.7). Catalysed by hydroxymethylpyrimidine/phosphomethylpyrimidine kinase: M062_21010.
8. 4-Amino-5-hydroxymethyl-2-methylpyrimidine diphosphate + 2-(2-Carboxy-4-methylthiazol-5-yl)ethyl phosphate => Thiamin monophosphate. 4-Amino-5-hydroxymethyl-2-methylpyrimidine diphosphate + 2-(2-Carboxy-4-methylthiazol-5-yl)ethyl phosphate <=> Thiamin monophosphate + Diphosphate + CO2 (R10712, EC 2.5.1.3). Catalysed by thiamine-phosphate pyrophosphorylase: M062_21015.
9. Thiamin monophosphate => Thiamin diphosphate. ATP + Thiamin monophosphate <=> ADP + Thiamin diphosphate (R00617, EC 2.7.4.16). Catalysed by thiamine-monophosphate kinase: M062_21375.

Thiamine salvage pathway, HMP/HET => TMP (module M00899, partly present)
1. 5-(2-Hydroxyethyl)-4-methylthiazole => 4-Methyl-5-(2-phosphooxyethyl)thiazole. Reaction R04448. No gene is listed for this step.
2. New starting compound: 4-Amino-5-hydroxymethyl-2-methylpyrimidine => 4-Amino-2-methyl-5-(phosphooxymethyl)pyrimidine. ATP + 4-Amino-5-hydroxymethyl-2-methylpyrimidine <=> ADP + 4-Amino-2-methyl-5-(phosphooxymethyl)pyrimidine (R03471, EC 2.7.1.49). Catalysed by hydroxymethylpyrimidine/phosphomethylpyrimidine kinase: M062_21010.
3. 4-Amino-2-methyl-5-(phosphooxymethyl)pyrimidine => 4-Amino-5-hydroxymethyl-2-methylpyrimidine diphosphate. Reaction R04509 (M062_21010), as in step 7 of module M00895.
4. 4-Amino-5-hydroxymethyl-2-methylpyrimidine diphosphate + 4-Methyl-5-(2-phosphooxyethyl)thiazole => Thiamin monophosphate. 4-Amino-5-hydroxymethyl-2-methylpyrimidine diphosphate + 4-Methyl-5-(2-phosphooxyethyl)thiazole <=> Diphosphate + Thiamin monophosphate (R03223, EC 2.5.1.3). Catalysed by thiamine-phosphate pyrophosphorylase: M062_21015.

Further reactions
- Thiamin monophosphate => Thiamine. Thiamin monophosphate + H2O <=> Thiamine + Orthophosphate (R02135, EC 3.1.3.1, 3.1.3.100). Catalysed by alkaline phosphatase: M062_17605; ribosome biogenesis GTPase / thiamine phosphate phosphatase: M062_26115.
- Thiamin diphosphate => Thiamin monophosphate. Thiamin diphosphate + H2O <=> Thiamin monophosphate + Orthophosphate (R00615, EC 3.6.1.-). Catalysed by ribosome biogenesis GTPase / thiamine phosphate phosphatase: M062_26115.
- Thiamin diphosphate => Thiamin triphosphate. Thiamin diphosphate + ADP <=> Thiamin triphosphate + AMP (R11319, EC 2.7.4.3). Catalysed by adenylate kinase: M062_19490.
- D-Glyceraldehyde 3-phosphate + Pyruvate => 1-Deoxy-D-xylulose 5-phosphate. Pyruvate + D-Glyceraldehyde 3-phosphate <=> 1-Deoxy-D-xylulose 5-phosphate + CO2 (R05636, EC 2.2.1.7). Catalysed by 1-deoxy-D-xylulose-5-phosphate synthase: M062_21340.
- [Enzyme]-cysteine + L-Cysteine => [Enzyme]-S-sulfanylcysteine. [Enzyme]-cysteine + L-Cysteine <=> [Enzyme]-S-sulfanylcysteine + L-Alanine (R07460, EC 2.8.1.7). Catalysed by cysteine desulfurase: M062_10730, M062_20155.
